817.86 (emmamglass/PATHGENN): Ascorbate and aldarate metabolism
Organism: Bacteroides fragilis
4 reactions and 5 genes.
The model file names no subsystems; reactions are grouped by the subsystem or pathway that their identifiers have in BiGG, VMH, KEGG or MetaCyc, so a group may be only a fragment of its pathway.
The model names genes by KEGG entries, such as efa:EF1125. These are probably homologs, not this organism's own genes.

1. L-ascorbate 6-phosphate lactonase (rxn07492_c), EC 3.1.1.-
   L-Ascorbate 6-phosphate + H2O ⇌ 3-keto-L-gulonate-6-phosphate  (cytosol)
   Genes: efa:EF1125 or saci:Sinac_5692

2. D-Glucuronolactone:NAD+ oxidoreductase (rxn02122_c), EC 1.2.1.3
   Glucurone + 2 H2O + NAD ⇌ D-Glucarate + NADH + 3 H+  (cytosol)
   Genes: sld:T261_0279

3. L-Galactose:Nad+ 1-Oxidoreductase (rxn07490_c), EC 1.1.1.122, 1.1.1.316
   L-Galactose + NAD ⇌ L-Galactono-1,4-lactone + NADH + H+  (cytosol)
   Genes: rhoz:GXP67_16440

4. L-Gulono-1,4-lactone lactonohydrolase (rxn32924_c), EC 3.1.1.17, 3.1.1.25
   L-Gulonolactone + H2O ⇌ Gulonate + H+  (cytosol)
   Genes: psl:Psta_4204

Genes: efa:EF1125, saci:Sinac_5692, sld:T261_0279, rhoz:GXP67_16440, psl:Psta_4204